Monobactam biosynthesis in Pseudomonas putida KT2440
Subsystem of RA2 (SystemsBioinformatics/pub-data), a genome-scale metabolic model of Pseudomonas putida KT2440. It holds 4 reactions and 5 genes.

- H2O + NAD+ + 2,3,4,5-Tetrahydrodipicolinate <=> NADH + H+ + (2S,4S)-4-Hydroxy-2,3,4,5-tetrahydrodipicolinate in the system. 2,3,4,5-tetrahydrodipicolinate:NAD+ 4-oxidoreductase (EC 1.17.1.8), encoded by PP_4725.
- H2O + NADP+ + 2,3,4,5-Tetrahydrodipicolinate <=> NADPH + H+ + (2S,4S)-4-Hydroxy-2,3,4,5-tetrahydrodipicolinate in the system. 2,3,4,5-tetrahydrodipicolinate:NADP+ 4-oxidoreductase (EC 1.17.1.8), encoded by PP_4725.
- Pyruvate + L-Aspartate 4-semialdehyde <=> H2O + (2S,4S)-4-Hydroxy-2,3,4,5-tetrahydrodipicolinate in the system. L-aspartate-4-semialdehyde hydro-lyase [adding pyruvate and cyclizing; (2S,4S)-4-hydroxy-2,3,4,5-tetrahydrodipicolinate-forming] (EC 4.3.3.7), encoded by PP_1237 or PP_2036 or PP_2639.
- Oxygen + (S)-4-Hydroxymandelate <=> Hydrogen peroxide + 4-Hydroxyphenylglyoxylate in the system. (S)-4-hydroxymandelate:oxygen 1-oxidoreductase (EC 1.1.3.46), encoded by PP_4736.